De Novo Triacylglycerol Biosynthesis TG(22:0/i-15:0/i-19:0) (SMP0102713, PW103753)

Organism: Mus musculus
Category: Metabolic

Steps:
1. NADH + Dihydroxyacetone phosphate + Hydrogen Ion => NAD + Glycerol 3-phosphate; catalyst: Glycerol-3-phosphate dehydrogenase [NAD(+)], cytoplasmic (Gpd1)
2. Docosanoyl-CoA + Glycerol 3-phosphate => Coenzyme A + LPA(22:0/0:0); catalyst: Glycerol-3-phosphate acyltransferase 1, mitochondrial (Gpam)
3. Transport: LPA(22:0/0:0) [Mitochondrial Outer Membrane] => LPA(22:0/0:0) [Endoplasmic Reticulum Membrane]
4. Isopentadecanoyl-CoA + LPA(22:0/0:0) => Coenzyme A + PA(22:0/i-15:0); catalyst: 1-acyl-sn-glycerol-3-phosphate acyltransferase beta (Agpat2)
5. PA(22:0/i-15:0) + Water => DG(22:0/i-15:0/0:0) + Phosphate; catalyst: Phosphatidate phosphatase LPIN1 (Lpin1)
6. DG(22:0/i-15:0/0:0) + Isononadecanoyl-CoA => Coenzyme A + TG(22:0/i-15:0/i-19:0); catalyst: Diacylglycerol O-acyltransferase 1 (Dgat1)

Linked pathways:
Glycolysis via Dihydroxyacetone phosphate

Proteins:
Diacylglycerol O-acyltransferase 1 (Dgat1, Q9Z2A7); Glycerol-3-phosphate acyltransferase 1, mitochondrial (Gpam, Q61586); Phosphatidate phosphatase LPIN1 (Lpin1, Q91ZP3); 1-acyl-sn-glycerol-3-phosphate acyltransferase beta (Agpat2, Q8K3K7); Glycerol-3-phosphate dehydrogenase [NAD(+)], cytoplasmic (Gpd1, P13707)

Metabolites:
Coenzyme A; DG(22:0/i-15:0/0:0); Dihydroxyacetone phosphate; Docosanoyl-CoA; Glycerol 3-phosphate; Hydrogen Ion; Isononadecanoyl-CoA; Isopentadecanoyl-CoA; LPA(22:0/0:0); NAD; NADH; PA(22:0/i-15:0); Phosphate; TG(22:0/i-15:0/i-19:0); Water

Summary:
A triglyceride (TG, triacylglycerol, TAG, or triacylglyceride) is an ester derived from glycerol and three fatty acids. Triglycerides are the main constituents of body fat in humans and other animals, as well as vegetable fat. They are also present in the blood to enable the bidirectional transference of adipose fat and blood glucose from the liver, and are a major component of human skin oils (Wikipedia). De novo biosynthesis of triglycerides is also known as the phosphatidic acid pathway, and it is mainly associated with the liver and adipose tissue. All membrane-localized enzymes are coloured dark green in the image. First, dihydroxyacetone phosphate (or glycerone phosphate) from glycolysis is used by the cytosolic enzyme glycerol-3-phosphate dehydrogenase [NAD(+)] to synthesize sn-glycerol 3-phosphate. Second, the mitochondrial outer membrane enzyme glycerol-3-phosphate acyltransferase esterifies an acyl-group to the sn-1 position of sn-glycerol 3-phosphate to form 1-acyl-sn-glycerol 3-phosphate (lysophosphatidic acid or LPA). The next three steps are localized to the endoplasmic reticulum membrane. The enzyme 1-acyl-sn-glycerol-3-phosphate acyltransferase converts LPA into phosphatidic acid (1,2-diacyl-sn-glycerol 3-phosphate) by esterifying an acyl-group to the sn-2 position of the glycerol backbone. Next, magnesium-dependent phosphatidate phosphatase catalyzes the conversion of phosphatidic acid into diacylglycerol. Last, the enzyme diacylglycerol O-acyltransferase synthesizes triacylglycerol from diacylglycerol and a fatty acyl-CoA.